# Microbial metabolism in diverse environments - Geobacillus sp. 12AMOR1 (part 2 of 2)
KEGG pathway gea01120
Organism: Geobacillus sp. 12AMOR1 (Prokaryotes > Bacteria > Bacilli > Geobacillus)
Projected from a reference pathway through KEGG orthologs, so not all of it need apply to this organism.

[Further reactions]
* 3-Oxopropanoate <=> Acetyl-CoA. 3-Oxopropanoate + CoA + NADP+ <=> Acetyl-CoA + CO2 + NADPH + H+ (R00706, EC 1.2.1.18). Catalysed by malonate-semialdehyde dehydrogenase (acetylating) / methylmalonate-semialdehyde dehydrogenase: iolA.
* Oxaloacetate <=> Phosphoenolpyruvate. ATP + Oxaloacetate <=> ADP + Phosphoenolpyruvate + CO2 (R00341, EC 4.1.1.49). Catalysed by phosphoenolpyruvate carboxykinase (ATP): pckA (GARCT_02878).
* Nitrate <=> Nitrite. Nitrate + Hydroquinone <=> Nitrite + Quinone + H2O (R09497, EC 1.7.5.1). Catalysed by nitrate reductase / nitrite oxidoreductase, alpha subunit: narG; nitrate reductase / nitrite oxidoreductase, beta subunit: narH; nitrate reductase gamma subunit: narX.
* Thiosulfate <=> Tetrathionate. 2 Thiosulfate + Decylubiquinone <=> Tetrathionate + Decylubiquinol (R07177, EC 1.8.5.2). Catalysed by thiosulfate dehydrogenase (quinone) large subunit: GARCT_02096.
* Nitric oxide <=> Nitrous oxide. 2 Nitric oxide + 2 Ferrocytochrome c + 2 H+ <=> Nitrous oxide + 2 Ferricytochrome c + H2O (R00294, EC 1.7.2.5). Catalysed by nitric oxide reductase subunit B: norB (GARCT_00734).
* Acetaldehyde <=> Acetate. Acetaldehyde + NADP+ + H2O <=> Acetate + NADPH + H+ (R00711, EC 1.2.1.-). Catalysed by aldehyde dehydrogenase: acoD (GARCT_03238).
* Glycolate <=> Glyoxylate. Glycolate + Oxygen <=> Glyoxylate + Hydrogen peroxide (R00475, EC 1.1.3.15). Catalysed by glycolate dehydrogenase FAD-linked subunit: GARCT_01541; glycolate dehydrogenase FAD-binding subunit: GARCT_01539; glycolate dehydrogenase iron-sulfur subunit: lutA_2 (GARCT_01540).
* Glycolate <=> Glyoxylate. Glycolate + Acceptor <=> Glyoxylate + Reduced acceptor (R00476, EC 1.1.99.14). Catalysed by glycolate dehydrogenase FAD-linked subunit: GARCT_01541; glycolate dehydrogenase FAD-binding subunit: GARCT_01539; glycolate dehydrogenase iron-sulfur subunit: lutA_2.
* Glycolate <=> Glyoxylate. Glycolate + NAD+ <=> Glyoxylate + NADH + H+ (R00717, EC 1.1.1.26). Catalysed by glyoxylate reductase: ghrB.
* (S)-Malate <=> Glyoxylate. (S)-Malate + CoA <=> Acetyl-CoA + H2O + Glyoxylate (R00472, EC 2.3.3.9). Catalysed by malate synthase: glcB (GARCT_01542).
* Pyruvate <=> Phosphoenolpyruvate. ATP + Pyruvate <=> ADP + Phosphoenolpyruvate (R00200, EC 2.7.1.40). Catalysed by pyruvate kinase: pyk (GARCT_02794).
* Pyruvate <=> Acetyl-CoA. Pyruvate + CoA + NAD+ <=> Acetyl-CoA + CO2 + NADH + H+ (R00209, EC 1.2.1.104). Catalysed by pyruvate dehydrogenase E1 component subunit alpha: pdhA_1 (GARCT_01077), pdhA_2 (GARCT_03253); pyruvate dehydrogenase E1 component subunit beta: pdhB_1 (GARCT_01078), pdhB_2 (GARCT_03252); dihydrolipoyl dehydrogenase: pdhD (GARCT_01080), lpd (GARCT_02358); pyruvate dehydrogenase E2 component (dihydrolipoyllysine-residue acetyltransferase): pdhC_1 (GARCT_01079), pdhC_3 (GARCT_03254).
* (S)-3-Hydroxybutanoyl-CoA <=> Acetoacetyl-CoA. (S)-3-Hydroxybutanoyl-CoA + NADP+ <=> Acetoacetyl-CoA + NADPH + H+ (R01976, EC 1.1.1.157). Catalysed by 3-hydroxybutyryl-CoA dehydrogenase: mmgB_1, mmgB_2.
* L-Glutamate <=> L-Glutamine. 2 L-Glutamate + NADP+ <=> L-Glutamine + 2-Oxoglutarate + NADPH + H+ (R00114, EC 1.4.1.13). Catalysed by glutamate synthase (NADPH) large chain: gltA; glutamate synthase (NADPH) small chain: gltB.
* L-Glutamate <=> 2-Oxoglutarate. L-Glutamate + NAD+ + H2O <=> 2-Oxoglutarate + Ammonia + NADH + H+ (R00243, EC 1.4.1.2). Catalysed by glutamate dehydrogenase: gudB (GARCT_02212).
* 2-Oxoglutarate <=> Succinyl-CoA. 2-Oxoglutarate + CoA + NAD+ <=> Succinyl-CoA + CO2 + NADH + H+ (R08549, EC 1.2.1.105). Catalysed by 2-oxoglutarate dehydrogenase E1 component: odhA (GARCT_01044); dihydrolipoyl dehydrogenase: pdhD, lpd; 2-oxoglutarate dehydrogenase E2 component (dihydrolipoamide succinyltransferase): odhB (GARCT_01045).
* L-Glutamyl-tRNA(Glu) <=> (S)-4-Amino-5-oxopentanoate. L-Glutamyl-tRNA(Glu) + NADPH + H+ <=> (S)-4-Amino-5-oxopentanoate + tRNA(Glu) + NADP+ (R04109, EC 1.2.1.70). Catalysed by glutamyl-tRNA reductase: hemA (GARCT_02690).
* (S)-4-Amino-5-oxopentanoate <=> 5-Aminolevulinate. 5-Aminolevulinate <=> (S)-4-Amino-5-oxopentanoate (R02272, EC 5.4.3.8). Catalysed by glutamate-1-semialdehyde 2,1-aminomutase: hemL1 (GARCT_00517), hemL (GARCT_02685).
* 5-Aminolevulinate <=> Porphobilinogen. 2 5-Aminolevulinate <=> Porphobilinogen + 2 H2O (R00036, EC 4.2.1.24). Catalysed by porphobilinogen synthase: hemB (GARCT_02686).
* Porphobilinogen <=> Hydroxymethylbilane. 4 Porphobilinogen + H2O <=> Hydroxymethylbilane + 4 Ammonia (R00084, EC 2.5.1.61). Catalysed by hydroxymethylbilane synthase: hemC (GARCT_02688).
* Hydroxymethylbilane <=> Uroporphyrinogen III. Hydroxymethylbilane <=> Uroporphyrinogen III + H2O (R03165, EC 4.2.1.75). Catalysed by uroporphyrinogen-III synthase: GARCT_01852, hemD (GARCT_02687).
* Uroporphyrinogen III <=> Precorrin 2. 2 S-Adenosyl-L-methionine + Uroporphyrinogen III <=> 2 S-Adenosyl-L-homocysteine + Precorrin 2 (R03194, EC 2.1.1.107). Catalysed by uroporphyrin-III C-methyltransferase: sumT_1 (GARCT_00450), sumT_2 (GARCT_01810).
* Isocitrate <=> Glyoxylate. Isocitrate <=> Succinate + Glyoxylate (R00479, EC 4.1.3.1). Catalysed by isocitrate/methylisocitrate lyase: aceA.
* 3-Phospho-D-glycerate <=> 3-Phosphonooxypyruvate. 3-Phospho-D-glycerate + NAD+ <=> 3-Phosphonooxypyruvate + NADH + H+ (R01513, EC 1.1.1.95). Catalysed by D-3-phosphoglycerate dehydrogenase / 2-oxoglutarate reductase: serA (GARCT_02223).
* Glycerone phosphate <=> Methylglyoxal. Glycerone phosphate <=> Methylglyoxal + Orthophosphate (R01016, EC 4.2.3.3). Catalysed by methylglyoxal synthase: mgsA (GARCT_02160).
* D-Ribose 5-phosphate <=> 5-Phospho-alpha-D-ribose 1-diphosphate. ATP + D-Ribose 5-phosphate <=> AMP + 5-Phospho-alpha-D-ribose 1-diphosphate (R01049, EC 2.7.6.1). Catalysed by ribose-phosphate pyrophosphokinase: prs (GARCT_00054).
* Glutaryl-CoA <=> Glutaconyl-1-CoA. Glutaryl-CoA + Acceptor <=> Glutaconyl-1-CoA + Reduced acceptor (R05579, EC 1.3.99.32). Catalysed by glutaryl-CoA dehydrogenase (non-decarboxylating): acdA_1 (GARCT_00480).
* D-Lysine <=> 6-Amino-2-oxohexanoate. D-Lysine + 2-Oxo acid <=> 6-Amino-2-oxohexanoate + D-Amino acid (R02851, EC 2.6.1.21). Catalysed by D-alanine transaminase: dat (GARCT_00648).
* L-Serine <=> O-Acetyl-L-serine. L-Serine + Acetyl-CoA <=> O-Acetyl-L-serine + CoA (R00586, EC 2.3.1.30). Catalysed by serine O-acetyltransferase: cysE (GARCT_00110).
* Hydrogen sulfide + O-Acetyl-L-serine <=> Acetate + L-Cysteine. O-Acetyl-L-serine + Hydrogen sulfide <=> L-Cysteine + Acetate (R00897, EC 2.5.1.47). Catalysed by cysteine synthase: cysK_1 (GARCT_00077), cysK_2 (GARCT_01533).
* L-Serine <=> 5,10-Methylenetetrahydromethanopterin. L-Serine + 5,6,7,8-Tetrahydromethanopterin <=> 5,10-Methylenetetrahydromethanopterin + Glycine + H2O (R09099, EC 2.1.2.1). Catalysed by glycine hydroxymethyltransferase: glyA.
* 2-Phospho-D-glycerate <=> 3-Phospho-D-glycerate (R01518, EC 5.4.2.12). Catalysed by 2,3-bisphosphoglycerate-independent phosphoglycerate mutase: gpmI (GARCT_03083).
* alpha-D-Glucose 6-phosphate <=> beta-D-Fructose 6-phosphate (R02740, EC 5.3.1.9). Catalysed by glucose-6-phosphate isomerase: pgiB_1, pgi.
* Formate <=> CO2. Formate + NAD+ <=> H+ + CO2 + NADH (R00519, EC 1.17.1.9). Catalysed by formate dehydrogenase major subunit: GARCT_00494.
* S-(Hydroxymethyl)glutathione <=> S-Formylglutathione. S-(Hydroxymethyl)glutathione + NAD+ <=> S-Formylglutathione + NADH + H+ (R06983, EC 1.1.1.284). Catalysed by S-(hydroxymethyl)glutathione dehydrogenase / alcohol dehydrogenase: fdhA (GARCT_00951).
* D-Gluconic acid <=> 6-Phospho-D-gluconate. ATP + D-Gluconic acid <=> ADP + 6-Phospho-D-gluconate (R01737, EC 2.7.1.12). Catalysed by gluconokinase: xylB_2 (GARCT_01912), xylB_3 (GARCT_02065).
* L-Aspartate 4-semialdehyde <=> (2S,4S)-4-Hydroxy-2,3,4,5-tetrahydrodipicolinate. L-Aspartate 4-semialdehyde + Pyruvate <=> (2S,4S)-4-Hydroxy-2,3,4,5-tetrahydrodipicolinate + H2O (R10147, EC 4.3.3.7). Catalysed by 4-hydroxy-tetrahydrodipicolinate synthase: dapA (GARCT_01285).
* 3-Hydroxypimeloyl-CoA <=> 3-Oxopimeloyl-CoA. 3-Hydroxypimeloyl-CoA + NAD+ <=> 3-Oxopimeloyl-CoA + NADH + H+ (R05305, EC 1.1.1.35). Catalysed by 3-hydroxyacyl-CoA dehydrogenase: fadN.
* 3-Oxopimeloyl-CoA <=> Glutaryl-CoA. 3-Oxopimeloyl-CoA + CoA <=> Glutaryl-CoA + Acetyl-CoA (R05586, EC 2.3.1.16). Catalysed by acetyl-CoA acyltransferase: fadA_1, fadA_2.
* Xanthine <=> Urate. Xanthine + NAD+ + H2O <=> Urate + NADH + H+ (R02103, EC 1.17.1.4). Catalysed by xanthine dehydrogenase molybdenum-binding subunit: pucD (GARCT_02058); xanthine dehydrogenase FAD-binding subunit: pucC (GARCT_02059); xanthine dehydrogenase iron-sulfur-binding subunit: pucE (GARCT_02057).
* Urate <=> 5-Hydroxyisourate. Urate + Oxygen + H2O <=> 5-Hydroxyisourate + Hydrogen peroxide (R02106, EC 1.7.3.3). Catalysed by urate oxidase / 2-oxo-4-hydroxy-4-carboxy-5-ureidoimidazoline decarboxylase: uao (GARCT_02054).
* 5-Hydroxyisourate <=> 5-Hydroxy-2-oxo-4-ureido-2,5-dihydro-1H-imidazole-5-carboxylate. 5-Hydroxyisourate + H2O <=> 5-Hydroxy-2-oxo-4-ureido-2,5-dihydro-1H-imidazole-5-carboxylate (R06601, EC 3.5.2.17). Catalysed by 5-hydroxyisourate hydrolase: pucM (GARCT_02055).
* 5-Hydroxy-2-oxo-4-ureido-2,5-dihydro-1H-imidazole-5-carboxylate <=> (S)-Allantoin. 5-Hydroxy-2-oxo-4-ureido-2,5-dihydro-1H-imidazole-5-carboxylate <=> (S)-Allantoin + CO2 (R06604, EC 4.1.1.97). Catalysed by urate oxidase / 2-oxo-4-hydroxy-4-carboxy-5-ureidoimidazoline decarboxylase: uao.
* (S)-Allantoin <=> Allantoate. (S)-Allantoin + H2O <=> Allantoate (R02425, EC 3.5.2.5). Catalysed by allantoinase: allB (GARCT_02049).
* Urea <=> HCO3- + Ammonia. Urea + 2 H2O <=> HCO3- + 2 Ammonia (R13420, EC 3.5.1.5). Catalysed by urease subunit alpha: ureC (GARCT_01901); urease subunit beta: ureB (GARCT_01902); urease subunit gamma: ureA (GARCT_01903).
* Ammonia <=> L-Glutamine. ATP + L-Glutamate + Ammonia <=> ADP + Orthophosphate + L-Glutamine (R00253, EC 6.3.1.2). Catalysed by glutamine synthetase: glnA_1 (GARCT_01334), glnA_2 (GARCT_01643).
* 1,3,7-Trimethyluric acid <=> 3,6,8-Trimethylallantoin. 1,3,7-Trimethyluric acid + Oxygen + 2 H2O <=> 3,6,8-Trimethylallantoin + CO2 + Hydrogen peroxide (R07981, EC 1.7.3.3). Catalysed by urate oxidase / 2-oxo-4-hydroxy-4-carboxy-5-ureidoimidazoline decarboxylase: uao.
* 3'-Phosphoadenylyl sulfate <=> Adenylyl sulfate. 3'-Phosphoadenylyl sulfate + H2O <=> Adenylyl sulfate + Orthophosphate (R00508, EC 3.1.3.7). Catalysed by bifunctional oligoribonuclease and PAP phosphatase NrnA: nrnA_1 (GARCT_02802).
* O-Succinyl-L-homoserine + Hydrogen sulfide <=> L-Homocysteine + Succinate (R01288, EC 2.5.1.48). Catalysed by cystathionine gamma-synthase: metI (GARCT_00841).
* Thiosulfate <=> Sulfite. Thiosulfate + Cyanide ion <=> Sulfite + Thiocyanate (R01931, EC 2.8.1.1). Catalysed by thiosulfate/3-mercaptopyruvate sulfurtransferase: sseA (GARCT_01564).
* D-Glucose 1-phosphate <=> UDP-glucose. UTP + D-Glucose 1-phosphate <=> Diphosphate + UDP-glucose (R00289, EC 2.7.7.9). Catalysed by UTP--glucose-1-phosphate uridylyltransferase: gtaB_1 (GARCT_00816), gtaB_2 (GARCT_03215), gtaB_3 (GARCT_03286).
* UDP-glucose <=> UDP-glucuronate. UDP-glucose + H2O + 2 NAD+ <=> UDP-glucuronate + 2 NADH + 2 H+ (R00286, EC 1.1.1.22). Catalysed by UDPglucose 6-dehydrogenase: ywqF_1 (GARCT_00815), ywqF_2 (GARCT_03271).
* Ethanol <=> Acetaldehyde. Ethanol + NAD+ <=> Acetaldehyde + NADH + H+ (R00754, EC 1.1.1.1). Catalysed by S-(hydroxymethyl)glutathione dehydrogenase / alcohol dehydrogenase: fdhA; alcohol dehydrogenase, propanol-preferring: GARCT_00705.
* D-Fructose 1-phosphate <=> Glycerone phosphate. D-Fructose 1-phosphate <=> Glycerone phosphate + D-Glyceraldehyde (R02568, EC 4.1.2.13). Catalysed by fructose-bisphosphate aldolase, class II: fbaA.
* beta-D-Glucose <=> beta-D-Glucose 6-phosphate. ATP + beta-D-Glucose <=> ADP + beta-D-Glucose 6-phosphate (R01600, EC 2.7.1.2). Catalysed by glucokinase: glcK (GARCT_02423).
* alpha-D-Glucose <=> alpha-D-Glucose 6-phosphate. ATP + alpha-D-Glucose <=> ADP + alpha-D-Glucose 6-phosphate (R01786, EC 2.7.1.2). Catalysed by glucokinase: glcK.
* D-Glucose 1-phosphate <=> alpha-D-Glucose 6-phosphate (R00959, EC 5.4.2.2). Catalysed by phosphoglucomutase: pgcA (GARCT_00571); phosphomannomutase / phosphoglucomutase: algC (GARCT_00410).
* Butanoyl-CoA <=> Crotonoyl-CoA. Butanoyl-CoA + FAD <=> FADH2 + Crotonoyl-CoA (R01175, EC 1.3.8.1). Catalysed by butyryl-CoA dehydrogenase: acdA_3 (GARCT_03377).
* Benzoyl phosphate <=> Benzoate. Benzoyl phosphate + H2O <=> Benzoate + Orthophosphate (R01421, EC 3.6.1.7). Catalysed by acylphosphatase: acyP (GARCT_00448).
* L-Homoserine <=> O-Phospho-L-homoserine. ATP + L-Homoserine <=> ADP + O-Phospho-L-homoserine (R01771, EC 2.7.1.39). Catalysed by homoserine kinase: thrB_2 (GARCT_02996).
* O-Phospho-L-homoserine <=> L-Threonine. O-Phospho-L-homoserine + H2O <=> L-Threonine + Orthophosphate (R01466, EC 4.2.3.1). Catalysed by threonine synthase: thrC_2 (GARCT_02997).
* L-Homoserine <=> L-Aspartate 4-semialdehyde. L-Homoserine + NAD+ <=> L-Aspartate 4-semialdehyde + NADH + H+ (R01773, EC 1.1.1.3). Catalysed by homoserine dehydrogenase: hom (GARCT_02998).
* L-Homoserine <=> L-Aspartate 4-semialdehyde. L-Homoserine + NADP+ <=> L-Aspartate 4-semialdehyde + NADPH + H+ (R01775, EC 1.1.1.3). Catalysed by homoserine dehydrogenase: hom.
* L-Homoserine <=> O-Succinyl-L-homoserine. Succinyl-CoA + L-Homoserine <=> CoA + O-Succinyl-L-homoserine (R01777, EC 2.3.1.46). Catalysed by homoserine O-succinyltransferase/O-acetyltransferase: metA (GARCT_01806).
* (S)-Lactate <=> Pyruvate. (S)-Lactate + NAD+ <=> Pyruvate + NADH + H+ (R00703, EC 1.1.1.27). Catalysed by L-lactate dehydrogenase: ldh_1 (GARCT_00521).
* N-Succinyl-LL-2,6-diaminoheptanedioate <=> LL-2,6-Diaminoheptanedioate. N-Succinyl-LL-2,6-diaminoheptanedioate + H2O <=> Succinate + LL-2,6-Diaminoheptanedioate (R02734, EC 3.5.1.18). Catalysed by succinyl-diaminopimelate desuccinylase: GARCT_02051, GARCT_02860.
* LL-2,6-Diaminoheptanedioate <=> meso-2,6-Diaminoheptanedioate (R02735, EC 5.1.1.7). Catalysed by diaminopimelate epimerase: dapF (GARCT_02991).
* meso-2,6-Diaminoheptanedioate <=> L-Lysine. meso-2,6-Diaminoheptanedioate <=> L-Lysine + CO2 (R00451, EC 4.1.1.20). Catalysed by diaminopimelate decarboxylase: lysA (GARCT_02275).
* D-Fructose <=> D-Fructose 1-phosphate. Protein N(pi)-phospho-L-histidine + D-Fructose <=> Protein histidine + D-Fructose 1-phosphate (R03232, EC 2.7.1.202). Catalysed by fructose PTS system EIIBC or EIIC component: fruA (GARCT_01859).
* D-Allose 6-phosphate <=> D-Allulose 6-phosphate (R09030, EC 5.3.1.6). Catalysed by ribose 5-phosphate isomerase B: ywlF.
* 3-Hydroxy-3-(4-methylpent-3-en-1-yl)glutaryl-CoA <=> 7-Methyl-3-oxo-6-octenoyl-CoA. 3-Hydroxy-3-(4-methylpent-3-en-1-yl)glutaryl-CoA <=> 7-Methyl-3-oxo-6-octenoyl-CoA + Acetate (R08090, EC 4.1.3.4). Catalysed by hydroxymethylglutaryl-CoA lyase: yngG (GARCT_01608).
* 7-Methyl-3-oxo-6-octenoyl-CoA <=> 5-Methylhex-4-enoyl-CoA + Acetyl-CoA. 7-Methyl-3-oxo-6-octenoyl-CoA + CoA <=> 5-Methylhex-4-enoyl-CoA + Acetyl-CoA (R08091, EC 2.3.1.16). Catalysed by acetyl-CoA acyltransferase: fadA_1, fadA_2.
* 5-Methyl-3-oxo-4-hexenoyl-CoA <=> 3-Methylcrotonyl-CoA. 5-Methyl-3-oxo-4-hexenoyl-CoA + CoA <=> 3-Methylcrotonyl-CoA + Acetyl-CoA (R08095, EC 2.3.1.16). Catalysed by acetyl-CoA acyltransferase: fadA_1, fadA_2.
* O-Phospho-L-serine <=> 3-Phosphonooxypyruvate. O-Phospho-L-serine + 2-Oxoglutarate <=> 3-Phosphonooxypyruvate + L-Glutamate (R04173, EC 2.6.1.52). Catalysed by phosphoserine aminotransferase: serC (GARCT_00626).
* 2,3,4,5-Tetrahydrodipicolinate <=> (2S,4S)-4-Hydroxy-2,3,4,5-tetrahydrodipicolinate. 2,3,4,5-Tetrahydrodipicolinate + NAD+ + H2O <=> (2S,4S)-4-Hydroxy-2,3,4,5-tetrahydrodipicolinate + NADH + H+ (R04198, EC 1.17.1.8). Catalysed by 4-hydroxy-tetrahydrodipicolinate reductase: dapB (GARCT_02161).
* 2,3,4,5-Tetrahydrodipicolinate <=> (2S,4S)-4-Hydroxy-2,3,4,5-tetrahydrodipicolinate. 2,3,4,5-Tetrahydrodipicolinate + NADP+ + H2O <=> (2S,4S)-4-Hydroxy-2,3,4,5-tetrahydrodipicolinate + NADPH + H+ (R04199, EC 1.17.1.8). Catalysed by 4-hydroxy-tetrahydrodipicolinate reductase: dapB.
* N-Succinyl-LL-2,6-diaminoheptanedioate <=> N-Succinyl-2-L-amino-6-oxoheptanedioate. N-Succinyl-LL-2,6-diaminoheptanedioate + 2-Oxoglutarate <=> N-Succinyl-2-L-amino-6-oxoheptanedioate + L-Glutamate (R04475, EC 2.6.1.17). Catalysed by acetylornithine/N-succinyldiaminopimelate aminotransferase: argD (GARCT_00766).
* Chloroacetic acid <=> Glycolate. Chloroacetic acid + H2O <=> Glycolate + Hydrochloric acid (R05287, EC 3.8.1.2). Catalysed by 2-haloacid dehalogenase: GARCT_00900.
* trans-3-Chloro-2-propene-1-ol <=> trans-3-Chloroallyl aldehyde. trans-3-Chloro-2-propene-1-ol + NAD+ <=> trans-3-Chloroallyl aldehyde + NADH + H+ (R05233, EC 1.1.1.1). Catalysed by S-(hydroxymethyl)glutathione dehydrogenase / alcohol dehydrogenase: fdhA; alcohol dehydrogenase, propanol-preferring: GARCT_00705.
* cis-3-Chloro-2-propene-1-ol <=> cis-3-Chloroallyl aldehyde. cis-3-Chloro-2-propene-1-ol + NAD+ <=> cis-3-Chloroallyl aldehyde + NADH + H+ (R05234, EC 1.1.1.1). Catalysed by S-(hydroxymethyl)glutathione dehydrogenase / alcohol dehydrogenase: fdhA; alcohol dehydrogenase, propanol-preferring: GARCT_00705.
* Benzoylacetyl-CoA <=> Benzoyl-CoA. Benzoylacetyl-CoA + CoA <=> Benzoyl-CoA + Acetyl-CoA (R05506, EC 2.3.1.16). Catalysed by acetyl-CoA acyltransferase: fadA_1, fadA_2.
* 1-Hydroxymethylnaphthalene <=> 1-Naphthaldehyde. 1-Hydroxymethylnaphthalene + NAD+ <=> 1-Naphthaldehyde + NADH + H+ (R06917, EC 1.1.1.1). Catalysed by S-(hydroxymethyl)glutathione dehydrogenase / alcohol dehydrogenase: fdhA; alcohol dehydrogenase, propanol-preferring: GARCT_00705.
* (2-Naphthyl)methanol <=> 2-Naphthaldehyde. (2-Naphthyl)methanol + NAD+ <=> 2-Naphthaldehyde + NADH + H+ (R06927, EC 1.1.1.1). Catalysed by S-(hydroxymethyl)glutathione dehydrogenase / alcohol dehydrogenase: fdhA; alcohol dehydrogenase, propanol-preferring: GARCT_00705.
* scyllo-Inositol <=> 2,4,6/3,5-Pentahydroxycyclohexanone. scyllo-Inositol + NADP+ <=> 2,4,6/3,5-Pentahydroxycyclohexanone + NADPH + H+ (R09954, EC 1.1.1.-). Catalysed by scyllo-inositol 2-dehydrogenase (NADP+): yvaA (GARCT_03256).
* 3,24-Dioxocholest-4-en-26-oyl-CoA <=> 3-Oxochol-4-en-24-oyl-CoA. 3,24-Dioxocholest-4-en-26-oyl-CoA + CoA <=> 3-Oxochol-4-en-24-oyl-CoA + Propanoyl-CoA (R13467, EC 2.3.1.16). Catalysed by acetyl-CoA acyltransferase: fadA_1, fadA_2.
* 3,22-Dioxochol-4-en-24-oyl-CoA <=> 3-Oxopregnene-20-carboxyl-CoA. 3,22-Dioxochol-4-en-24-oyl-CoA + CoA <=> 3-Oxopregnene-20-carboxyl-CoA + Acetyl-CoA (R13471, EC 2.3.1.16). Catalysed by acetyl-CoA acyltransferase: fadA_1, fadA_2.
* 3-[(3aS,4S,5R,7aS)-5-Hydroxy-7a-methyl-1-oxooctahydro-1H-inden-4-yl]-3-oxopropanoyl-CoA <=> (3aS,4S,5R,7aS)-5-Hydroxy-7a-methyl-1-oxooctahydro-1H-indene-4-carboxyl-CoA + Acetyl-CoA. 3-[(3aS,4S,5R,7aS)-5-Hydroxy-7a-methyl-1-oxooctahydro-1H-inden-4-yl]-3-oxopropanoyl-CoA + CoA <=> (3aS,4S,5R,7aS)-5-Hydroxy-7a-methyl-1-oxooctahydro-1H-indene-4-carboxyl-CoA + Acetyl-CoA (R13479, EC 2.3.1.16). Catalysed by acetyl-CoA acyltransferase: fadA_1, fadA_2.
* 9-Carboxy-6-methyl-3,7-dioxononanoyl-CoA <=> 7-Carboxy-4-methyl-5-oxoheptanoyl-CoA. 9-Carboxy-6-methyl-3,7-dioxononanoyl-CoA + CoA <=> 7-Carboxy-4-methyl-5-oxoheptanoyl-CoA + Acetyl-CoA (R13483, EC 2.3.1.16). Catalysed by acetyl-CoA acyltransferase: fadA_1, fadA_2.

[Other genes on the map]
* tphA1II (GARCT_00928): Terephthalate 1,2-dioxygenase, reductase component 2 [K04755]

[Modules complete in this genome]
* Formaldehyde assimilation, ribulose monophosphate pathway (M00345)
* Pentose phosphate pathway, non-oxidative phase, fructose-6P => ribose-5P (M00007)
* Assimilatory sulfate reduction, sulfate => H2S (M00176)
* Assimilatory nitrate reduction, nitrate => ammonia (M00531)
* Phosphate acetyltransferase-acetate kinase pathway, acetyl-CoA => acetate (M00579)
